Starch and sucrose metabolism in an organism or community that the file does not name
Subsystem of bin18.mdl (vicru93/Community-scale-metabolic-modelling-in-AD), a genome-scale metabolic model of an organism or community that the file does not name. It holds 5 reactions and 8 genes.
The model file names no subsystems; reactions are grouped by the subsystem or pathway that their identifiers have in BiGG, VMH, KEGG or MetaCyc, so a group may be only a fragment of its pathway.

reaction | equation | compartment | EC | gene rule | PMID
ATP:alpha-D-glucose-1-phosphate adenylyltransferase | ATP + Glucose-1-phosphate → PPi + ADPglucose | cytosol | 2.7.7.27 | bin18_SPAdes_re-assembly_contigs.fa_assembly.RAST.CDS.806 and bin18_SPAdes_re-assembly_contigs.fa_assembly.RAST.CDS.806_mRNA and bin18_SPAdes_re-assembly_contigs.fa_assembly.RAST.CDS.807 and bin18_SPAdes_re-assembly_contigs.fa_assembly.RAST.CDS.807_mRNA | -
alpha,alpha-Trehalose-6-phosphate phosphoglucohydrolase | H2O + Trehalose 6-phosphate ⇌ D-Glucose + D-glucose-6-phosphate | cytosol | 3.2.1.122, 3.2.1.93 | bin18_SPAdes_re-assembly_contigs.fa_assembly.RAST.CDS.1735 and bin18_SPAdes_re-assembly_contigs.fa_assembly.RAST.CDS.1735_mRNA | -
Amylomaltase (maltotetraose) | Maltose + Maltotetraose ⇌ D-Glucose + Maltopentaose | cytosol | 2.4.1.25, 3.2.1.20, 4.2.1.131, 2.4.1.8 | bin18_SPAdes_re-assembly_contigs.fa_assembly.RAST.CDS.810_mRNA and bin18_SPAdes_re-assembly_contigs.fa_assembly.RAST.CDS.810 | -
Amylomaltase (maltopentaose) | Maltose + Maltopentaose ⇌ D-Glucose + Maltohexaose | cytosol | 2.4.1.25, 3.2.1.20, 4.2.1.131, 2.4.1.8 | bin18_SPAdes_re-assembly_contigs.fa_assembly.RAST.CDS.810_mRNA and bin18_SPAdes_re-assembly_contigs.fa_assembly.RAST.CDS.810 | -
Amylomaltase (maltotriose) | Maltose + Amylotriose ⇌ D-Glucose + Maltotetraose | cytosol | 2.4.1.25, 3.2.1.20, 4.2.1.131, 2.4.1.8 | bin18_SPAdes_re-assembly_contigs.fa_assembly.RAST.CDS.810_mRNA and bin18_SPAdes_re-assembly_contigs.fa_assembly.RAST.CDS.810 | -

Genes: bin18_SPAdes_re-assembly_contigs.fa_assembly.RAST.CDS.810_mRNA, bin18_SPAdes_re-assembly_contigs.fa_assembly.RAST.CDS.810, bin18_SPAdes_re-assembly_contigs.fa_assembly.RAST.CDS.806, bin18_SPAdes_re-assembly_contigs.fa_assembly.RAST.CDS.806_mRNA, bin18_SPAdes_re-assembly_contigs.fa_assembly.RAST.CDS.807, bin18_SPAdes_re-assembly_contigs.fa_assembly.RAST.CDS.807_mRNA, bin18_SPAdes_re-assembly_contigs.fa_assembly.RAST.CDS.1735, bin18_SPAdes_re-assembly_contigs.fa_assembly.RAST.CDS.1735_mRNA